# Cardiolipin Biosynthesis CL(8:0/13:0/i-16:0/21:0) (SMP0227817)

Organism: Homo sapiens
Category: Metabolite Pathway / Metabolic

## Summary
Cardiolipin (CL) is an important component of the inner mitochondrial membrane where it constitutes about 20% of the total lipid composition. It is essential for the optimal function of numerous enzymes that are involved in mitochondrial energy metabolism (Wikipedia). Cardiolipin biosynthesis occurs mainly in the mitochondria, but there also exists an alternative synthesis route for CDP-diacylglycerol that takes place in the endoplasmic reticulum. This second route may supplement this pathway. All membrane-localized enzymes are coloured dark green in the image. First, dihydroxyacetone phosphate (or glycerone phosphate) from glycolysis is used by the cytosolic enzyme glycerol-3-phosphate dehydrogenase [NAD(+)] to synthesize sn-glycerol 3-phosphate. Second, the mitochondrial outer membrane enzyme glycerol-3-phosphate acyltransferase esterifies an acyl-group to the sn-1 position of sn-glycerol 3-phosphate to form 1-acyl-sn-glycerol 3-phosphate (lysophosphatidic acid or LPA). Third, the enzyme 1-acyl-sn-glycerol-3-phosphate acyltransferase converts LPA into phosphatidic acid (PA or 1,2-diacyl-sn-glycerol 3-phosphate) by esterifying an acyl-group to the sn-2 position of the glycerol backbone. PA is then transferred to the inner mitochondrial membrane to continue cardiolipin synthesis. Fourth, magnesium-dependent phosphatidate cytidylyltransferase catalyzes the conversion of PA into CDP-diacylglycerol. Fifth, CDP-diacylglycerol--glycerol-3-phosphate 3-phosphatidyltransferase synthesizes phosphatidylglycerophosphate (PGP). Sixth, phosphatidylglycerophosphatase and protein-tyrosine phosphatase dephosphorylates PGP to form phosphatidylglycerol (PG). Last, cardiolipin synthase catalyzes the synthesis of cardiolipin by transferring a phosphatidyl group from a second CDP-diacylglycerol to PG. It requires a divalent metal cation cofactor.

## References
PMID 16678169, PMID 21173190, PMID 22409430, PMID 18238778, PMID 16460752, PMID 24549054, PMID 7772607, PMID 14702039, PMID 17974005